filtered-Reactions.tbl (DriesClose/Validation-PaRMMoSaHN): biotin-carboxyl carrier protein assembly
Organism: an organism or community that the file does not name
3 reactions and 4 genes.

1. Acetyl-CoA carbon-dioxide ligase (rxn05321_c0), EC 2.1.3.15
   Acetyl-CoA + carboxybiotin -> Malonyl-CoA + BIOT  (cytosol)
   Genes: MAHDIM_04645 and MAHDIM_04650

2. biotin-carboxyl-carrier-protein:carbon-dioxide ligase (ADP-forming) (rxn06672_c0), EC 6.3.4.14
   ATP + H2CO3 + Holo-[carboxylase] -> Phosphate + H+ + ADP + Carboxybiotin-carboxyl-carrier protein  (cytosol)
   Genes: MAHDIM_03765 or MAHDIM_04640

3. Acetyl-CoA:carbon-dioxide ligase (ADP-forming) (rxn06673_c0), EC 2.1.3.15
   Acetyl-CoA + Carboxybiotin-carboxyl-carrier protein -> Malonyl-CoA + Holo-[carboxylase]  (cytosol)
   Genes: MAHDIM_04645 and MAHDIM_04650

Genes: MAHDIM_04645, MAHDIM_04650, MAHDIM_03765, MAHDIM_04640